Cardiolipin Biosynthesis CL(22:6(4Z,7Z,10Z,13Z,16Z,19Z)/20:3(5Z,8Z,11Z)/18:2(9Z,12Z)/18:1(11Z)) (SMP0030213, PW031091)

Organism: Homo sapiens
Category: Metabolic

Description
Cardiolipin (CL) is an important component of the inner mitochondrial membrane where it constitutes about 20% of the total lipid composition. It is essential for the optimal function of numerous enzymes that are involved in mitochondrial energy metabolism. (Wikipedia) Cardiolipin biosynthesis occurs mainly in the mitochondria, but there also exists an alternative synthesis route for CDP-diacylglycerol that takes place in the endoplasmic reticulum. This second route may supplement this pathway. All membrane-localized enzymes are coloured dark green in the image. First, dihydroxyacetone phosphate (or glycerone phosphate) from glycolysis is used by the cytosolic enzyme glycerol-3-phosphate dehydrogenase [NAD(+)] to synthesize sn-glycerol 3-phosphate. Second, the mitochondrial outer membrane enzyme glycerol-3-phosphate acyltransferase esterifies an acyl-group to the sn-1 position of sn-glycerol 3-phosphate to form 1-acyl-sn-glycerol 3-phosphate (lysophosphatidic acid or LPA). Third, the enzyme 1-acyl-sn-glycerol-3-phosphate acyltransferase converts LPA into phosphatidic acid (PA or 1,2-diacyl-sn-glycerol 3-phosphate) by esterifying an acyl-group to the sn-2 position of the glycerol backbone. PA is then transferred to the inner mitochondrial membrane to continue cardiolipin synthesis. Fourth, magnesium-dependent phosphatidate cytidylyltransferase catalyzes the conversion of PA into CDP-diacylglycerol. Fifth, CDP-diacylglycerol--glycerol-3-phosphate 3-phosphatidyltransferase synthesizes phosphatidylglycerophosphate (PGP). Sixth, phosphatidylglycerophosphatase and protein-tyrosine phosphatase dephosphorylates PGP to form phosphatidylglycerol (PG). Last, cardiolipin synthase catalyzes the synthesis of cardiolipin by transferring a phosphatidyl group from a second CDP-diacylglycerol to PG. It requires a divalent metal cation cofactor.

Reactions and transport
1. NADH + Dihydroxyacetone phosphate + Hydrogen Ion => NAD + Glycerol 3-phosphate; catalyst: Glycerol-3-phosphate dehydrogenase [NAD(+)], cytoplasmic (GPD1)
2. Docosahexaenoyl-CoA + Glycerol 3-phosphate => Coenzyme A + LPA(22:6(4Z,7Z,10Z,13Z,16Z,19Z)/0:0); catalyst: Glycerol-3-phosphate acyltransferase 1, mitochondrial (GPAM)
3. Meadoyl-CoA + LPA(22:6(4Z,7Z,10Z,13Z,16Z,19Z)/0:0) => Coenzyme A + PA(22:6(4Z,7Z,10Z,13Z,16Z,19Z)/20:3(5Z,8Z,11Z)); catalyst: 1-acyl-sn-glycerol-3-phosphate acyltransferase epsilon (AGPAT5)
4. Cytidine triphosphate + PA(22:6(4Z,7Z,10Z,13Z,16Z,19Z)/20:3(5Z,8Z,11Z)) => CDP-DG(22:6(4Z,7Z,10Z,13Z,16Z,19Z)/20:3(5Z,8Z,11Z)) + Pyrophosphate; catalyst: Phosphatidate cytidylyltransferase 2 (CDS2); EC 2.7.7.41
5. CDP-DG(22:6(4Z,7Z,10Z,13Z,16Z,19Z)/20:3(5Z,8Z,11Z)) + Glycerol 3-phosphate => Cytidine monophosphate + PGP(22:6(4Z,7Z,10Z,13Z,16Z,19Z)/20:3(5Z,8Z,11Z)); catalyst: CDP-diacylglycerol--glycerol-3-phosphate 3-phosphatidyltransferase, mitochondrial (PGS1); EC 2.7.8.5
6. Water + PGP(22:6(4Z,7Z,10Z,13Z,16Z,19Z)/20:3(5Z,8Z,11Z)) => PG(22:6(4Z,7Z,10Z,13Z,16Z,19Z)/20:3(5Z,8Z,11Z)) + Phosphate; catalyst: Phosphatidylglycerophosphatase and protein-tyrosine phosphatase 1 (PTPMT1)
7. PG(22:6(4Z,7Z,10Z,13Z,16Z,19Z)/20:3(5Z,8Z,11Z)) + CDP-DG(18:2(9Z,12Z)/18:1(11Z)) => Cytidine monophosphate + CL(22:6(4Z,7Z,10Z,13Z,16Z,19Z)/20:3(5Z,8Z,11Z)/18:2(9Z,12Z)/18:1(11Z)); catalyst: Cardiolipin synthase (CRLS1)

Linked pathways
Glycolysis via Dihydroxyacetone phosphate

Proteins
Phosphatidate cytidylyltransferase 2 (CDS2, O95674); Cardiolipin synthase (CRLS1, Q9UJA2); CDP-diacylglycerol--glycerol-3-phosphate 3-phosphatidyltransferase, mitochondrial (PGS1, Q32NB8); Glycerol-3-phosphate acyltransferase 1, mitochondrial (GPAM, Q9HCL2); Glycerol-3-phosphate dehydrogenase [NAD(+)], cytoplasmic (GPD1, P21695); Phosphatidylglycerophosphatase and protein-tyrosine phosphatase 1 (PTPMT1, Q8WUK0); 1-acyl-sn-glycerol-3-phosphate acyltransferase epsilon (AGPAT5, Q9NUQ2)

Metabolites
CDP-DG(18:2(9Z,12Z)/18:1(11Z)); CDP-DG(22:6(4Z,7Z,10Z,13Z,16Z,19Z)/20:3(5Z,8Z,11Z)); CL(22:6(4Z,7Z,10Z,13Z,16Z,19Z)/20:3(5Z,8Z,11Z)/18:2(9Z,12Z)/18:1(11Z)); Coenzyme A; Cytidine monophosphate; Cytidine triphosphate; Dihydroxyacetone phosphate; Docosahexaenoyl-CoA; Glycerol 3-phosphate; Hydrogen Ion; LPA(22:6(4Z,7Z,10Z,13Z,16Z,19Z)/0:0); Meadoyl-CoA; NAD; NADH; PA(22:6(4Z,7Z,10Z,13Z,16Z,19Z)/20:3(5Z,8Z,11Z)); PG(22:6(4Z,7Z,10Z,13Z,16Z,19Z)/20:3(5Z,8Z,11Z)); PGP(22:6(4Z,7Z,10Z,13Z,16Z,19Z)/20:3(5Z,8Z,11Z)); Phosphate; Pyrophosphate; Water

References
PMID 16678169, PMID 21173190, PMID 22409430, PMID 18238778, PMID 16460752, PMID 24549054, PMID 7772607, PMID 14702039, PMID 17974005